One subsystem of Path2Models BMID000000142722, a genome-scale metabolic model of Escherichia coli UMNK88: 9 reactions and 13 genes.
The model assigns no subsystems; reactions are grouped by the KEGG pathway of their KEGG reaction, so a group may be only a fragment of its pathway. Arrows are two-way because the pipeline did not curate directions.

reaction | equation | compartment | EC | gene rule | PMID
5,6-Dihydrouracil amidohydrolase | H2O + 5,6-dihydrouracil <=> H(+) + N-carbamoyl-beta-alaninate | intracellular | 3.5.2.2 | UMNK88_3565 | -
4-aminobutanal:NAD+ 1-oxidoreductase | H2O + 4-ammoniobutanal + NAD(+) <=> 2 H(+) + NADH(2-) + 4-aminobutanoate | intracellular | 1.2.1.-, 1.2.1.19, 1.2.1.3 | UMNK88_1847 | -
S-adenosylmethioninamine:spermidine 3-aminopropyltransferase | H(+) + 5'-S-methyl-5'-thioadenosine + spermine(4+) <=> spermidine(3+) + S-adenosylmethioninaminium | intracellular | 2.5.1.16, 2.5.1.22 | UMNK88_119 | -
3-Hydroxypropionyl-CoA hydro-lyase | H2O + acryloyl-CoA(4-) <=> 3-hydroxypropanoyl-CoA(4-) | intracellular | 4.2.1.116, 4.2.1.17 | UMNK88_1800 or UMNK88_2893 or UMNK88_4674 | -
beta-alanine:2-oxoglutarate aminotransferase | 3-oxopropanoate + L-glutamate <=> beta-alanine zwitterion + 2-oxoglutarate | intracellular | 2.6.1.19, 2.6.1.55 | UMNK88_1638 or UMNK88_3331 | -
(R)-Pantoate:beta-alanine ligase (AMP-forming) | H(+) + diphosphate(3-) + AMP + (R)-pantothenate <=> beta-alanine zwitterion + ATP + (R)-pantoate | intracellular | 6.3.2.1 | UMNK88_133 | -
L-aspartate 1-carboxy-lyase (beta-alanine-forming) | H(+) + L-aspartate(1-) <=> CO(2) + beta-alanine zwitterion | intracellular | 4.1.1.11, 4.1.1.15 | UMNK88_1898 or UMNK88_4295 or UMNK88_130 | -
L-Alanine:3-oxopropanoate aminotransferase | 3-oxopropanoate + L-alanine zwitterion <=> beta-alanine zwitterion + pyruvate | intracellular | 2.6.1.18 | UMNK88_1638 or UMNK88_3331 | -
primary-amine oxidase | H2O + propane-1,3-diamine + dioxygen <=> NH4(+) + hydrogen peroxide + 3-ammoniopropanal | intracellular | 1.4.3.21, 1.4.3.22, 1.4.3.6 | UMNK88_1793 | -

Genes: UMNK88_3565, UMNK88_1847, UMNK88_119, UMNK88_1800, UMNK88_2893, UMNK88_4674, UMNK88_1638, UMNK88_3331, UMNK88_133, UMNK88_1898, UMNK88_4295, UMNK88_130, UMNK88_1793

Subsystem: beta-Alanine metabolism